Reactions with no subsystem in an organism or community that the file does not name (part 2 of 2)
Subsystem of AAA044D11_SEED_model (joshamilton/Hamilton_acI_2017), a genome-scale metabolic model of an organism or community that the file does not name. It holds 179 reactions and 165 genes.

reaction | equation | compartment | EC | gene rule | PMID
rxn09111_c0: Phosphatidylglycerol synthase (n-C16:0) | Glycerol-3-phosphate + CDP-1,2-dihexadecanoylglycerol <=> Phosphatidylglycerophosphate dihexadecanoyl + CMP | cytosol_0 | 2.7.8.5 | AAA044D11_CDS_1640 or AAA044D11_CDS_1268 or AAA044D11_CDS_2333 | -
rxn10263_c0: anteisopentadecanoyl-CDPdiacylglycerol:sn-glycerol-3-phosphate 3-phosphatidyltransferase | Glycerol-3-phosphate + CDP-1,2-dianteisopentadecanoylglycerol <=> Dianteisopentadecanoylphosphatidylglycerophosphate + CMP | cytosol_0 | 2.7.8.5 | AAA044D11_CDS_1640 or AAA044D11_CDS_1268 or AAA044D11_CDS_2333 | -
rxn09114_c0: Phosphatidylglycerol synthase (n-C18:1) | CDP-1,2-dioctadec-11-enoylglycerol + Glycerol-3-phosphate <=> Phosphatidylglycerophosphate dioctadec-11-enoyl + CMP | cytosol_0 | 2.7.8.5 | AAA044D11_CDS_1640 or AAA044D11_CDS_1268 or AAA044D11_CDS_2333 | -
rxn09110_c0: Phosphatidylglycerol synthase (n-C14:1) | Glycerol-3-phosphate + CDP-1,2-ditetradec-7-enoylglycerol <=> Phosphatidylglycerophosphate ditetradec-7-enoyl + CMP | cytosol_0 | 2.7.8.5 | AAA044D11_CDS_1640 or AAA044D11_CDS_1268 or AAA044D11_CDS_2333 | -
rxn09113_c0: Phosphatidylglycerol synthase (n-C18:0) | CDP-1,2-dioctadecanoylglycerol + Glycerol-3-phosphate <=> Phosphatidylglycerophosphate dioctadecanoyl + CMP | cytosol_0 | 2.7.8.5 | AAA044D11_CDS_1640 or AAA044D11_CDS_1268 or AAA044D11_CDS_2333 | -
rxn10264_c0: isohexadecanoyl-CDPdiacylglycerol:sn-glycerol-3-phosphate 3-phosphatidyltransferase | CDP-1,2-diisohexadecanoylglycerol + Glycerol-3-phosphate <=> Diisohexadecanoylphosphatidylglycerophosphate + CMP | cytosol_0 | 2.7.8.5 | AAA044D11_CDS_1640 or AAA044D11_CDS_1268 or AAA044D11_CDS_2333 | -
rxn09108_c0: Phosphatidylglycerol synthase (n-C12:0) | Glycerol-3-phosphate + CDP-1,2-didodecanoylglycerol <=> Phosphatidylglycerophosphate didodecanoyl + CMP | cytosol_0 | 2.7.8.5 | AAA044D11_CDS_1640 or AAA044D11_CDS_1268 or AAA044D11_CDS_2333 | -
rxn10261_c0: isotetradecanoyl-CDPdiacylglycerol:sn-glycerol-3-phosphate 3-phosphatidyltransferase | Glycerol-3-phosphate + CDP-1,2-diisotetradecanoylglycerol <=> Diisotetradecanoylphosphatidylglycerophosphate + CMP | cytosol_0 | 2.7.8.5 | AAA044D11_CDS_1640 or AAA044D11_CDS_1268 or AAA044D11_CDS_2333 | -
rxn09112_c0: Phosphatidylglycerol synthase (n-C16:1) | Glycerol-3-phosphate + CDP-1,2-dihexadec-9-enoylglycerol <=> Phosphatidylglycerophosphate dihexadec-9-enoyl + CMP | cytosol_0 | 2.7.8.5 | AAA044D11_CDS_1640 or AAA044D11_CDS_1268 or AAA044D11_CDS_2333 | -
rxn09109_c0: Phosphatidylglycerol synthase (n-C14:0) | CDP-1,2-ditetradecanoylglycerol + Glycerol-3-phosphate <=> Phosphatidylglycerophosphate ditetradecanoyl + CMP | cytosol_0 | 2.7.8.5 | AAA044D11_CDS_1640 or AAA044D11_CDS_1268 or AAA044D11_CDS_2333 | -
rxn10262_c0: isopentadecanoyl-CDPdiacylglycerol:sn-glycerol-3-phosphate 3-phosphatidyltransferase | Glycerol-3-phosphate + CDP-1,2-diisopentadecanoylglycerol <=> Diisopentadecanoylphosphatidylglycerophosphate + CMP | cytosol_0 | 2.7.8.5 | AAA044D11_CDS_1640 or AAA044D11_CDS_1268 or AAA044D11_CDS_2333 | -
rxn10260_c0: anteisoheptadecanoyl-CDPdiacylglycerol:sn-glycerol-3-phosphate 3-phosphatidyltransferase | CDP-1,2-dianteisoheptadecanoylglycerol + Glycerol-3-phosphate <=> Dianteisoheptadecanoylphosphatidylglycerophosphate + CMP | cytosol_0 | 2.7.8.5 | AAA044D11_CDS_1640 or AAA044D11_CDS_1268 or AAA044D11_CDS_2333 | -
rxn02187_c0: 2-Acetolactate methylmutase | ALCTT <=> 2-Oxo-3-hydroxyisovalerate | cytosol_0 | 5.4.99.3 | AAA044D11_CDS_2229 | -
rxn03892_c0: PPTT | pendp + Isopentenyldiphosphate => all-trans-Hexaprenyl diphosphate + PPi | cytosol_0 | 2.5.1.33 | AAA044D11_CDS_1362 | -
rxn03891_c0: trans-hexaprenyltranstransferase | all-trans-Hexaprenyl diphosphate + Isopentenyldiphosphate => all-trans-Heptaprenyl diphosphate + PPi | cytosol_0 | 2.5.1.30 | AAA044D11_CDS_1362 | -
rxn12008_c0: rxn12008 | Isopentenyldiphosphate + all-trans-Heptaprenyl diphosphate => Farnesylfarnesylgeraniol + PPi | cytosol_0 | 2.5.1.- | AAA044D11_CDS_1362 | -
rxn05028_c0: (E)-octaprenyl-diphosphate:isopentenyl-diphosphate | Isopentenyldiphosphate + Farnesylfarnesylgeraniol => PPi + Solanesyl diphosphate | cytosol_0 | 2.5.1.11 | AAA044D11_CDS_1362 | -
rxn10211_c0: palmitoyl-1-acylglycerol-3-phosphate O-acyltransferase | Palmitoyl-CoA + 1-hexadecanoyl-sn-glycerol 3-phosphate => 1,2-dihexadecanoyl-sn-glycerol 3-phosphate + CoA | cytosol_0 | 2.3.1.51 | AAA044D11_CDS_1530 or AAA044D11_CDS_1512 or AAA044D11_CDS_1974 | -
rxn10315_c0: isohexadecanoyl-lipoteichoic acid synthesis (n=24), linked, N-acetylglucosamine substituted | Isohexadecanoyllipoteichoic acid (n=24), linked, unsubstituted + 24 UDP-N-acetylglucosamine <=> 24 UDP + Isohexadecanoyllipoteichoic acid (n=24), linked, N-acetyl-D-glucosamine | cytosol_0 | 2.7.8.- | AAA044D11_CDS_1927 or AAA044D11_CDS_1653 | -
rxn10309_c0: stearoyl-lipoteichoic acid synthesis (n=24), linked, N-acetylglucosamine substituted | Stearoyllipoteichoic acid (n=24), linked, unsubstituted + 24 UDP-N-acetylglucosamine <=> 24 UDP + Stearoyllipoteichoic acid (n=24), linked, N-acetyl-D-glucosamine | cytosol_0 | 2.7.8.- | AAA044D11_CDS_1927 or AAA044D11_CDS_1653 | -
rxn05250_c0: FACOAL160(ISO) | H+ + ATP + fa6 + CoA => AMP + PPi + fa6coa | cytosol_0 | 6.2.1.3 | AAA044D11_CDS_1583 or AAA044D11_CDS_1508 | -
rxn05440_c0: 7-methyl-trans-oct-2-enoyl-ACP:NAD+ oxidoreductase (A-specific) | 7-methyl-trans-oct-2-enoyl-ACP + H+ + NADH => NAD + 7-methyl-octanoyl-ACP | cytosol_0 | 1.3.1.0 | AAA044D11_CDS_1958 | -
rxn05392_c0: 7-methyl-octanoyl-ACP:malonyl-[acyl-carrier-protein] C-acyltransferase (decarboxylating) | H+ + Malonyl-acyl-carrierprotein- + 7-methyl-octanoyl-ACP => 9-methyl-3-oxo-decanoyl-ACP + ACP + CO2 | cytosol_0 | 2.3.1.0 | AAA044D11_CDS_2008 and AAA044D11_CDS_2010 | -
rxn05393_c0: 9-methyl-3-oxo-decanoyl-ACP:NADP+ oxidoreductase | 9-methyl-3-oxo-decanoyl-ACP + H+ + NADPH <=> NADP + 9-methyl-3-hydroxy-decanoyl-ACP | cytosol_0 | 1.1.1.0 | AAA044D11_CDS_2161 or AAA044D11_CDS_2069 or AAA044D11_CDS_1957 or AAA044D11_CDS_1379 or AAA044D11_CDS_2029 or AAA044D11_CDS_2164 or AAA044D11_CDS_1580 or AAA044D11_CDS_2149 or AAA044D11_CDS_2018 or AAA044D11_CDS_1576 | -
rxn05444_c0: 15-methyl-trans-hexa-dec-2-enoyl-ACP:NAD+ oxidoreductase (A-specific) | H+ + NADH + 15-methyl-trans-hexa-dec-2-enoyl-ACP => NAD + 15-methyl-hexa-decanoyl-ACP | cytosol_0 | 1.3.1.0 | AAA044D11_CDS_1958 | -
rxn01241_c0: Dihydrolipoamide:NAD+ oxidoreductase | Dihydrolipoamide + NAD <=> Lipoamide + H+ + NADH | cytosol_0 | 1.8.1.4 | AAA044D11_CDS_1537 | -
rxn05433_c0: 4-methyl-trans-hex-2-enoyl-ACP:NAD+ oxidoreductase (A-specific) | H+ + 4-methyl-trans-hex-2-enoyl-ACP + NADH => NAD + 4-methyl-hexanoyl-ACP | cytosol_0 | 1.3.1.0 | AAA044D11_CDS_1958 | -
rxn05363_c0: 4-methyl-hexanoyl-ACP:malonyl-[acyl-carrier-protein] C-acyltransferase (decarboxylating) | H+ + Malonyl-acyl-carrierprotein- + 4-methyl-hexanoyl-ACP => ACP + CO2 + 6-methyl-3-oxo-octanoyl-ACP | cytosol_0 | 2.3.1.0 | AAA044D11_CDS_2008 and AAA044D11_CDS_2010 | -
rxn05364_c0: 6-methyl-3-oxo-octanoyl-ACP:NADP+ oxidoreductase | H+ + 6-methyl-3-oxo-octanoyl-ACP + NADPH <=> 6-methyl-3-hydroxy-octanoyl-ACP + NADP | cytosol_0 | 1.1.1.0 | AAA044D11_CDS_2161 or AAA044D11_CDS_2069 or AAA044D11_CDS_1957 or AAA044D11_CDS_1379 or AAA044D11_CDS_2029 or AAA044D11_CDS_2164 or AAA044D11_CDS_1580 or AAA044D11_CDS_2149 or AAA044D11_CDS_2018 or AAA044D11_CDS_1576 | -
rxn13784_c0: RNA transcription | => RNA transcription | cytosol_0 | - | unknown gene and AAA044D11_CDS_1718 and AAA044D11_CDS_1860 and unknown gene and AAA044D11_CDS_1448 and unknown genes and AAA044D11_CDS_1483 and AAA044D11_CDS_1412 and unknown gene and AAA044D11_CDS_1472 and AAA044D11_CDS_1411 and unknown gene | -
rxn08086_c0: 1-hexadecanoyl-sn-glycerol 3-phosphate O-acyltransferase (n-C16:0) | 1-hexadecanoyl-sn-glycerol 3-phosphate + Palmitoyl-ACP => ACP + 1,2-dihexadecanoyl-sn-glycerol 3-phosphate | cytosol_0 | 2.3.1.51 | AAA044D11_CDS_1530 or AAA044D11_CDS_1512 or AAA044D11_CDS_1974 | -
rxn05449_c0: 12-methyl-trans-tridec-2-enoyl-ACP:NAD+ oxidoreductase (A-specific) | H+ + NADH + 12-methyl-trans-tridec-2-enoyl-ACP => 12-methyl-tridecanoyl-ACP + NAD | cytosol_0 | 1.3.1.0 | AAA044D11_CDS_1958 | -
rxn05429_c0: 12-methyl-tridecanoyl-ACP:malonyl-[acyl-carrier-protein] C-acyltransferase (decarboxylating) | H+ + 12-methyl-tridecanoyl-ACP + Malonyl-acyl-carrierprotein- => ACP + CO2 + 14-methyl-3-oxo-pentadecanoyl-ACP | cytosol_0 | 2.3.1.0 | AAA044D11_CDS_2008 and AAA044D11_CDS_2010 | -
rxn05430_c0: 14-methyl-3-oxo-pentadecanoyl-ACP:NADP+ oxidoreductase | H+ + 14-methyl-3-oxo-pentadecanoyl-ACP + NADPH <=> NADP + 14-methyl-3-hydroxy-pentadecanoyl-ACP | cytosol_0 | 1.1.1.0 | AAA044D11_CDS_2161 or AAA044D11_CDS_2069 or AAA044D11_CDS_1957 or AAA044D11_CDS_1379 or AAA044D11_CDS_2029 or AAA044D11_CDS_2164 or AAA044D11_CDS_1580 or AAA044D11_CDS_2149 or AAA044D11_CDS_2018 or AAA044D11_CDS_1576 | -
rxn05252_c0: FACOAL170(ISO) | H+ + ATP + CoA + fa11 => AMP + fa11coa + PPi | cytosol_0 | 6.2.1.3 | AAA044D11_CDS_1583 or AAA044D11_CDS_1508 | -
rxn00973_c0: citrate hydro-lyase | Citrate <=> Isocitrate | cytosol_0 | 4.2.1.3 | unknown genes and AAA044D11_CDS_1493 | -
rxn08976_c0: NADH dehydrogenase (demethylmenaquinone-8 & 0 protons) | H+ + NADH + 2-Demethylmenaquinone 8 => NAD + 2-Demethylmenaquinol 8 | cytosol_0 | 1.6.5.3 | AAA044D11_CDS_1252 or AAA044D11_CDS_1960 | -
rxn05441_c0: 9-methyl-trans-dec-2-enoyl-ACP:NAD+ oxidoreductase (A-specific) | H+ + NADH + 9-methyl-trans-dec-2-enoyl-ACP => 9-methyl-decanoyl-ACP + NAD | cytosol_0 | 1.3.1.0 | AAA044D11_CDS_1958 | -
rxn05396_c0: 9-methyl-decanoyl-ACP:malonyl-[acyl-carrier-protein] C-acyltransferase (decarboxylating) | 9-methyl-decanoyl-ACP + H+ + Malonyl-acyl-carrierprotein- => ACP + CO2 + 11-methyl-3-oxo-dodecanoyl-ACP | cytosol_0 | 2.3.1.0 | AAA044D11_CDS_2008 and AAA044D11_CDS_2010 | -
rxn05397_c0: 11-methyl-3-oxo-dodecanoyl-ACP:NADP+ oxidoreductase | H+ + 11-methyl-3-oxo-dodecanoyl-ACP + NADPH <=> 11-methyl-3-hydroxy-dodecanoyl-ACP + NADP | cytosol_0 | 1.1.1.0 | AAA044D11_CDS_2161 or AAA044D11_CDS_2069 or AAA044D11_CDS_1957 or AAA044D11_CDS_1379 or AAA044D11_CDS_2029 or AAA044D11_CDS_2164 or AAA044D11_CDS_1580 or AAA044D11_CDS_2149 or AAA044D11_CDS_2018 or AAA044D11_CDS_1576 | -
rxn08792_c0: L-Lactate dehydrogenase (ubiquinone) | Ubiquinone-8 + L-Lactate => Ubiquinol-8 + Pyruvate | cytosol_0 | 1.1.2.3 | AAA044D11_CDS_1365 | -
rxn02185_c0: 2-Acetolactate pyruvate-lyase (carboxylating) | ALCTT + TPP <=> 2-Hydroxyethyl-ThPP + Pyruvate | cytosol_0 | 2.2.1.6 | AAA044D11_CDS_2231 and AAA044D11_CDS_2230 | -
rxn03194_c0: (S)-2-Aceto-2-hydroxybutanoate pyruvate-lyase (carboxylating) | 2-Hydroxyethyl-ThPP + 2-Oxobutyrate <=> 2-Aceto-2-hydroxybutanoate + TPP | cytosol_0 | 2.2.1.6 | AAA044D11_CDS_2231 and AAA044D11_CDS_2230 | -
rxn00223_c0: xylose isomerase | D-Glucose <=> D-Fructose | cytosol_0 | 5.3.1.5 | AAA044D11_CDS_2185 | -
rxn05445_c0: 4-methyl-trans-pent-2-enoyl-ACP:NAD+ oxidoreductase (A-specific) | H+ + NADH + 4-methyl-trans-pent-2-enoyl-ACP => NAD + 4-methyl-pentanoyl-ACP | cytosol_0 | 1.3.1.0 | AAA044D11_CDS_1958 | -
rxn05413_c0: 4-methyl-pentanoyl-ACP:malonyl-[acyl-carrier-protein] C-acyltransferase (decarboxylating) | H+ + Malonyl-acyl-carrierprotein- + 4-methyl-pentanoyl-ACP => 6-methyl-3-oxo-heptanoyl-ACP + ACP + CO2 | cytosol_0 | 2.3.1.0 | AAA044D11_CDS_2008 and AAA044D11_CDS_2010 | -
rxn05414_c0: 6-methyl-3-oxo-heptanoyl-ACP:NADP+ oxidoreductase | 6-methyl-3-oxo-heptanoyl-ACP + H+ + NADPH <=> NADP + 6-methyl-3-hydroxy-heptanoyl-ACP | cytosol_0 | 1.1.1.0 | AAA044D11_CDS_2161 or AAA044D11_CDS_2069 or AAA044D11_CDS_1957 or AAA044D11_CDS_1379 or AAA044D11_CDS_2029 or AAA044D11_CDS_2164 or AAA044D11_CDS_1580 or AAA044D11_CDS_2149 or AAA044D11_CDS_2018 or AAA044D11_CDS_1576 | -
rxn05247_c0: FACOAL140(ISO) | H+ + ATP + fa1 + CoA => AMP + PPi + fa1coa | cytosol_0 | 6.2.1.3 | AAA044D11_CDS_1583 or AAA044D11_CDS_1508 | -
rxn05446_c0: 6-methyl-trans-hept-2-enoyl-ACP:NAD+ oxidoreductase (A-specific) | H+ + 6-methyl-trans-hept-2-enoyl-ACP + NADH => NAD + 6-methyl-heptanoyl-ACP | cytosol_0 | 1.3.1.0 | AAA044D11_CDS_1958 | -
rxn05417_c0: 6-methyl-heptanoyl-ACP:malonyl-[acyl-carrier-protein] C-acyltransferase (decarboxylating) | H+ + Malonyl-acyl-carrierprotein- + 6-methyl-heptanoyl-ACP => 8-methyl-3-oxo-nonanoyl-ACP + ACP + CO2 | cytosol_0 | 2.3.1.0 | AAA044D11_CDS_2008 and AAA044D11_CDS_2010 | -
rxn05418_c0: 8-methyl-3-oxo-nonanoyl-ACP:NADP+ oxidoreductase | 8-methyl-3-oxo-nonanoyl-ACP + H+ + NADPH <=> 8-methyl-3-hydroxy-nonanoyl-ACP + NADP | cytosol_0 | 1.1.1.0 | AAA044D11_CDS_2161 or AAA044D11_CDS_2069 or AAA044D11_CDS_1957 or AAA044D11_CDS_1379 or AAA044D11_CDS_2029 or AAA044D11_CDS_2164 or AAA044D11_CDS_1580 or AAA044D11_CDS_2149 or AAA044D11_CDS_2018 or AAA044D11_CDS_1576 | -
rxn05435_c0: 8-methyl-trans-dec-2-enoyl-ACP:NAD+ oxidoreductase (A-specific) | 8-methyl-trans-dec-2-enoyl-ACP + H+ + NADH => 8-methyl-decanoyl-ACP + NAD | cytosol_0 | 1.3.1.0 | AAA044D11_CDS_1958 | -
rxn05371_c0: 8-methyl-decanoyl-ACP:malonyl-[acyl-carrier-protein] C-acyltransferase (decarboxylating) | 8-methyl-decanoyl-ACP + H+ + Malonyl-acyl-carrierprotein- => ACP + CO2 + 10-methyl-3-oxo-dodecanoyl-ACP | cytosol_0 | 2.3.1.0 | AAA044D11_CDS_2008 and AAA044D11_CDS_2010 | -
rxn05372_c0: 10-methyl-3-oxo-dodecanoyl-ACP:NADP+ oxidoreductase | H+ + 10-methyl-3-oxo-dodecanoyl-ACP + NADPH <=> 10-methyl-3-hydroxy-dodecanoyl-ACP + NADP | cytosol_0 | 1.1.1.0 | AAA044D11_CDS_2161 or AAA044D11_CDS_2069 or AAA044D11_CDS_1957 or AAA044D11_CDS_1379 or AAA044D11_CDS_2029 or AAA044D11_CDS_2164 or AAA044D11_CDS_1580 or AAA044D11_CDS_2149 or AAA044D11_CDS_2018 or AAA044D11_CDS_1576 | -
rxn08971_c0: NADH dehydrogenase (menaquinone-8 & 0 protons) | H+ + NADH + Menaquinone 8 => NAD + Menaquinol 8 | cytosol_0 | 1.6.5.3 | AAA044D11_CDS_1252 or AAA044D11_CDS_1960 | -
rxn05248_c0: FACOAL150(anteiso) | H+ + ATP + fa4 + CoA => AMP + fa4coa + PPi | cytosol_0 | 6.2.1.3 | AAA044D11_CDS_1583 or AAA044D11_CDS_1508 | -
rxn10307_c0: palmitoyl-lipoteichoic acid synthesis (n=24), linked, N-acetylglucosamine substituted | Palmitoyllipoteichoic acid (n=24), linked, unsubstituted + 24 UDP-N-acetylglucosamine <=> 24 UDP + Palmitoyllipoteichoic acid (n=24), linked, N-acetyl-D-glucosamine | cytosol_0 | 2.7.8.- | AAA044D11_CDS_1927 or AAA044D11_CDS_1653 | -
rxn08087_c0: 1-hexadec-7-enoyl-sn-glycerol 3-phosphate O-acyltransferase (n-C16:1) | Hexadecenoyl-ACP + 1-hexadec-9-enoyl-sn-glycerol 3-phosphate => ACP + 1,2-dihexadec-9-enoyl-sn-glycerol 3-phosphate | cytosol_0 | 2.3.1.51 | AAA044D11_CDS_1530 or AAA044D11_CDS_1512 or AAA044D11_CDS_1974 | -
rxn10052_c0: adenylate kinase (Inorganic triphosphate) | H+ + AMP + Triphosphate <=> PPi + ADP | cytosol_0 | 2.7.4.3 | AAA044D11_CDS_1442 | -
rxn10312_c0: isotetradecanoyl-lipoteichoic acid synthesis (n=24), linked, N-acetylglucosamine substituted | Isotetradecanoyllipoteichoic acid (n=24), linked, unsubstituted + 24 UDP-N-acetylglucosamine <=> 24 UDP + Isotetradecanoyllipoteichoic acid (n=24), linked, N-acetyl-D-glucosamine | cytosol_0 | 2.7.8.- | AAA044D11_CDS_1927 or AAA044D11_CDS_1653 | -
rxn05251_c0: FACOAL170(anteiso) | H+ + ATP + fa12 + CoA => fa12coa + AMP + PPi | cytosol_0 | 6.2.1.3 | AAA044D11_CDS_1583 or AAA044D11_CDS_1508 | -
rxn05439_c0: 5-methyl-trans-hex-2-enoyl-ACP:NAD+ oxidoreductase (A-specific) | H+ + NADH + 5-methyl-trans-hex-2-enoyl-ACP => 5-methyl-hexanoyl-ACP + NAD | cytosol_0 | 1.3.1.0 | AAA044D11_CDS_1958 | -
rxn05388_c0: 5-methyl-hexanoyl-ACP:malonyl-[acyl-carrier-protein] C-acyltransferase (decarboxylating) | H+ + 5-methyl-hexanoyl-ACP + Malonyl-acyl-carrierprotein- => ACP + CO2 + 7-methyl-3-oxo-octanoyl-ACP | cytosol_0 | 2.3.1.0 | AAA044D11_CDS_2008 and AAA044D11_CDS_2010 | -
rxn05389_c0: 7-methyl-3-oxo-octanoyl-ACP:NADP+ oxidoreductase | H+ + 7-methyl-3-oxo-octanoyl-ACP + NADPH <=> NADP + 7-methyl-3-hydroxy-octanoyl-ACP | cytosol_0 | 1.1.1.0 | AAA044D11_CDS_2161 or AAA044D11_CDS_2069 or AAA044D11_CDS_1957 or AAA044D11_CDS_1379 or AAA044D11_CDS_2029 or AAA044D11_CDS_2164 or AAA044D11_CDS_1580 or AAA044D11_CDS_2149 or AAA044D11_CDS_2018 or AAA044D11_CDS_1576 | -
rxn08088_c0: 1-octadecanoyl-sn-glycerol 3-phosphate O-acyltransferase (n-C18:0) | Octadecanoyl-ACP + 1-octadecanoyl-sn-glycerol 3-phosphate => ACP + 1,2-dioctadecanoyl-sn-glycerol 3-phosphate | cytosol_0 | 2.3.1.51 | AAA044D11_CDS_1530 or AAA044D11_CDS_1512 or AAA044D11_CDS_1974 | -
rxn08793_c0: L-Lactate dehydrogenase (menaquinone) | L-Lactate + Menaquinone 8 => Pyruvate + Menaquinol 8 | cytosol_0 | 1.1.2.3 | AAA044D11_CDS_1365 | -
rxn10310_c0: isoheptadecanoyl-lipoteichoic acid synthesis (n=24), linked, N-acetylglucosamine substituted | Isoheptadecanoyllipoteichoic acid (n=24), linked, unsubstituted + 24 UDP-N-acetylglucosamine <=> Isoheptadecanoyllipoteichoic acid (n=24), linked, N-acetyl-D-glucosamine + 24 UDP | cytosol_0 | 2.7.8.- | AAA044D11_CDS_1927 or AAA044D11_CDS_1653 | -
rxn05442_c0: 11-methyl-trans-dodec-2-enoyl-ACP:NAD+ oxidoreductase (A-specific) | H+ + NADH + 11-methyl-trans-dodec-2-enoyl-ACP => NAD + 11-methyl-dodecanoyl-ACP | cytosol_0 | 1.3.1.0 | AAA044D11_CDS_1958 | -
rxn05400_c0: 11-methyl-dodecanoyl-ACP:malonyl-[acyl-carrier-protein] C-acyltransferase (decarboxylating) | H+ + Malonyl-acyl-carrierprotein- + 11-methyl-dodecanoyl-ACP => 13-methyl-3-oxo-tetra-decanoyl-ACP + ACP + CO2 | cytosol_0 | 2.3.1.0 | AAA044D11_CDS_2008 and AAA044D11_CDS_2010 | -
rxn05401_c0: 13-methyl-3-oxo-tetra-decanoyl-ACP:NADP+ oxidoreductase | 13-methyl-3-oxo-tetra-decanoyl-ACP + H+ + NADPH <=> NADP + 13-methyl-3-hydroxy-tetra-decanoyl-ACP | cytosol_0 | 1.1.1.0 | AAA044D11_CDS_2161 or AAA044D11_CDS_2069 or AAA044D11_CDS_1957 or AAA044D11_CDS_1379 or AAA044D11_CDS_2029 or AAA044D11_CDS_2164 or AAA044D11_CDS_1580 or AAA044D11_CDS_2149 or AAA044D11_CDS_2018 or AAA044D11_CDS_1576 | -
rxn03406_c0: Undecaprenyl-diphospho-N-acetylmuramoyl-(N-acetylglucosamine)- | ATP + NH3 + Undecaprenyl-diphospho-N-acetylmuramoyl-(N-acetylglucosamine)-L-alanyl-D-glutamyl-L-lysyl-D-alanyl-D-alanine => H+ + Phosphate + Undecaprenyl-diphospho-N-acetylmuramoyl-(N-acetylglucosamine)-L-alanyl-D-glutaminyl-L-lysyl-D-alanyl-D-alanine + ADP | cytosol_0 | 6.3.1.2 | AAA044D11_CDS_1528 or AAA044D11_CDS_2089 | -
rxn01480_c0: 3-Hydroxy-2-methylpropanoate:NAD+ oxidoreductase | 3-Hydroxyisobutyrate + NAD <=> H+ + 3-Oxo-2-methylpropanoate + NADH | cytosol_0 | 1.1.1.35 | AAA044D11_CDS_2026 or AAA044D11_CDS_1495 | -
rxn00671_c0: 2-Methyl-3-oxopropanoate:NAD+ oxidoreductase (CoA-propanoylating) | 3-Oxo-2-methylpropanoate + NAD + CoA <=> Propionyl-CoA + CO2 + NADH | cytosol_0 | 1.2.1.27 | AAA044D11_CDS_2299 | -
rxn05735_c0: aldehyde dehydrogenase (aminoacetaldehyde, NAD) | H2O + NAD + Aminoacetaldehyde => 2 H+ + NADH + Glycine | cytosol_0 | - | AAA044D11_CDS_1192 or AAA044D11_CDS_1191 or AAA044D11_CDS_1671 | -
rxn12638_c0: aminopeptidase | gly-pro-L + H2O => H+ + L-Proline + Glycine | cytosol_0 | - | AAA044D11_CDS_2050 or AAA044D11_CDS_1787 or AAA044D11_CDS_1443 or (AAA044D11_CDS_2264 or AAA044D11_CDS_1174) | -
rxn12643_c0: aminopeptidase | H2O + Ala-Leu => L-Leucine + L-Alanine | cytosol_0 | 3.4.13.18 | AAA044D11_CDS_2050 or AAA044D11_CDS_1787 or AAA044D11_CDS_1443 or (AAA044D11_CDS_2264 or AAA044D11_CDS_1174) | -
rxn05447_c0: 8-methyl-trans-non-2-enoyl-ACP:NAD+ oxidoreductase (A-specific) | 8-methyl-trans-non-2-enoyl-ACP + H+ + NADH => 8-methyl-nonanoyl-ACP + NAD | cytosol_0 | 1.3.1.0 | AAA044D11_CDS_1958 | -
rxn05421_c0: 8-methyl-nonanoyl-ACP:malonyl-[acyl-carrier-protein] C-acyltransferase (decarboxylating) | 8-methyl-nonanoyl-ACP + H+ + Malonyl-acyl-carrierprotein- => ACP + 10-methyl-3-oxo-undecanoyl-ACP + CO2 | cytosol_0 | 2.3.1.0 | AAA044D11_CDS_2008 and AAA044D11_CDS_2010 | -
rxn05422_c0: 10-methyl-3-oxo-undecanoyl-ACP:NADP+ oxidoreductase | H+ + 10-methyl-3-oxo-undecanoyl-ACP + NADPH <=> NADP + 10-methyl-3-hydroxy-undecanoyl-ACP | cytosol_0 | 1.1.1.0 | AAA044D11_CDS_2161 or AAA044D11_CDS_2069 or AAA044D11_CDS_1957 or AAA044D11_CDS_1379 or AAA044D11_CDS_2029 or AAA044D11_CDS_2164 or AAA044D11_CDS_1580 or AAA044D11_CDS_2149 or AAA044D11_CDS_2018 or AAA044D11_CDS_1576 | -
rxn05438_c0: 14-methyl-trans-hexa-dec-2-enoyl-ACP:NAD+ oxidoreductase (A-specific) | 14-methyl-trans-hexa-dec-2-enoyl-ACP + H+ + NADH => 14-methyl-hexa-decanoyl-ACP + NAD | cytosol_0 | 1.3.1.0 | AAA044D11_CDS_1958 | -
rxn08085_c0: 1-tetradec-7-enoyl-sn-glycerol 3-phosphate O-acyltransferase (n-C14:1) | Tetradecenoyl-ACP + 1-tetradec-7-enoyl-sn-glycerol 3-phosphate => ACP + 1,2-ditetradec-7-enoyl-sn-glycerol 3-phosphate | cytosol_0 | 2.3.1.51 | AAA044D11_CDS_1530 or AAA044D11_CDS_1512 or AAA044D11_CDS_1974 | -
rxn09448_c0: fatty-acid--CoA ligase (octadecenoate) | octadecenoate + H+ + ATP + CoA => AMP + Octadecenoyl-CoA + PPi | cytosol_0 | 6.2.1.3 | AAA044D11_CDS_1583 or AAA044D11_CDS_1508 | -
rxn10314_c0: anteisopentadecanoyl-lipoteichoic acid synthesis (n=24), linked, N-acetylglucosamine substituted | Anteisopentadecanoyllipoteichoic acid (n=24), linked, unsubstituted + 24 UDP-N-acetylglucosamine <=> 24 UDP + Anteisopentadecanoyllipoteichoic acid (n=24), linked, N-acetyl-D-glucosamine | cytosol_0 | 2.7.8.- | AAA044D11_CDS_1927 or AAA044D11_CDS_1653 | -
rxn08656_c0: Glycolate oxidase | Menaquinone 8 + Glycolate => Glyoxalate + Menaquinol 8 | cytosol_0 | - | AAA044D11_CDS_2073 and AAA044D11_CDS_2072 and unknown gene | -
rxn05450_c0: 14-methyl-trans-pentadec-2-enoyl-ACP:NAD+ oxidoreductase (A-specific) | 14-methyl-trans-pentadec-2-enoyl-ACP + H+ + NADH => 14-methyl-pentadecanoyl-ACP + NAD | cytosol_0 | 1.3.1.0 | AAA044D11_CDS_1958 | -
rxn08084_c0: 1-tetradecanoyl-sn-glycerol 3-phosphate O-acyltransferase (n-C14:0) | 1-tetradecanoyl-sn-glycerol 3-phosphate + Myristoyl-ACP => 1,2-ditetradecanoyl-sn-glycerol 3-phosphate + ACP | cytosol_0 | 2.3.1.51 | AAA044D11_CDS_1530 or AAA044D11_CDS_1512 or AAA044D11_CDS_1974 | -
rxn09450_c0: fatty-acid--CoA ligase (hexadecenoate), peroxisomal | H+ + ATP + hexadecenoate + CoA => Hexadecenoyl-CoA + AMP + PPi | cytosol_0 | 6.2.1.3 | AAA044D11_CDS_1583 or AAA044D11_CDS_1508 | -
rxn10313_c0: isopentadecanoyl-lipoteichoic acid synthesis (n=24), linked, N-acetylglucosamine substituted | Isopentadecanoyllipoteichoic acid (n=24), linked, unsubstituted + 24 UDP-N-acetylglucosamine <=> Isopentadecanoyllipoteichoic acid (n=24), linked, N-acetyl-D-glucosamine + 24 UDP | cytosol_0 | 2.7.8.- | AAA044D11_CDS_1927 or AAA044D11_CDS_1653 | -
rxn00058_c0: Ferrocytochrome-c:oxygen oxidoreductase | 4 H+ + 4 Cytochrome c2+ + O2 <=> 2 H2O + 4 Cytochrome c3+ | cytosol_0 | 1.9.3.1 | (AAA044D11_CDS_2277 or AAA044D11_CDS_1292) or (AAA044D11_CDS_2278 or AAA044D11_CDS_1291) or AAA044D11_CDS_2284 | -
rxn02898_c0: O-Succinylbenzoyl-CoA 1,4-dihydroxy-2-naphthoate-lyase | Succinylbenzoyl-CoA => 1-4-Dihydroxy-2-naphthoate + CoA | cytosol_0 | 4.1.3.36 | AAA044D11_CDS_1342 or AAA044D11_CDS_1578 | -
rxn04132_c0: rxn04132 | H2O + 5-Hydroxyisourate => CO2 + (R)-Allantoin | cytosol_0 | - | unknown gene | -
rxn04133_c0: rxn04133 | H2O + 5-Hydroxyisourate => Allantoin + CO2 | cytosol_0 | - | unknown gene | -
EX_cpd00067_e0: EX H | H+ <=> H_b | extracellular_0 | - | - | -
rxn09296_c0: hydrogen peroxide reductase (thioredoxin) | trdrd + H2O2 => trdox + 2 H2O | cytosol_0 | 1.11.1.- | AAA044D11_CDS_1869 | -
rxn07438_c0: peptide-methionine:thioredoxin-disulfide S-oxidoreductase | trdox + H2O + Peptide-L-methionine <=> Peptide-L-methionine (R)-S-oxide + trdrd | cytosol_0 | 1.8.4.12 | AAA044D11_CDS_1397 | -
rxn06673_c0: Acetyl-CoA:carbon-dioxide ligase (ADP-forming) | Carboxybiotin-carboxyl-carrier protein + Acetyl-CoA => Holo-[carboxylase] + Malonyl-CoA | cytosol_0 | 6.4.1.2 | AAA044D11_CDS_1186 and AAA044D11_CDS_1186 | -
rxn06672_c0: biotin-carboxyl-carrier-protein:carbon-dioxide ligase (ADP-forming) | ATP + Holo-[carboxylase] + H2CO3 <=> H+ + Phosphate + Carboxybiotin-carboxyl-carrier protein + ADP | cytosol_0 | 6.3.4.14 | AAA044D11_CDS_1189 and AAA044D11_CDS_1189 and unknown genes | -